A KEGG organism pathway
Organism: Treponema rectale (Prokaryotes > Bacteria > Spirochaetota > Treponema)
Projected from a reference pathway through KEGG orthologs, so not all of it need apply to this organism.

Reactions:
  Hydrogen sulfide => L-Cysteine. O-Acetyl-L-serine + Hydrogen sulfide <=> L-Cysteine + Acetate (R00897, EC 2.5.1.47). Catalysed by cysteine synthase: cysK (DYE49_02805), cysK (DYE49_05885).

This pathway is Sulfur cycle - Treponema rectale.
KEGG pathway trc01320
Class: Pathway map

Sulfur is one of the six most common chemical elements CHNOPS that constitute living organisms. This map shows a biogeochemical cycle of sulfur compounds and how different microorganisms are responsible for chemical transformations under different environments including atmospheric, hydrospheric and lithospheric environments. Details of chemical reactions and responsible enzymes are shown in map00920 for Sulfur metabolism. Here chemical transformations are represented by KEGG modules, including sulfur reduction from elemental sulfur to hydrogen sulfide by sulfur-reducing bacteria and archaea, sulfide oxidation from hydrogen sulfide to elemental sulfur by sulfur-oxidizing phototrophs, sulfur oxidataion from thiosulfate to sulfate by sulfur-oxidizing chemotrophs, dissimilatory sulfate reduction by sulfate-reducing bacteria and archaea, and assimilatory sulfate reduction by both prokaryotes and eukaryotes excluding animals.

Modules complete in this genome:
  Cysteine biosynthesis, serine => cysteine (M00021)
